Methane metabolism in an organism or community that the file does not name
Subsystem of bin58.mdl (vicru93/Community-scale-metabolic-modelling-in-AD), a genome-scale metabolic model of an organism or community that the file does not name. It holds 11 reactions and 12 genes.
The model file names no subsystems; reactions are grouped by the subsystem or pathway that their identifiers have in BiGG, VMH, KEGG or MetaCyc, so a group may be only a fragment of its pathway.

1. carbon monoxide dehydrogenase/acetyl-CoA synthase (CODH/ACS), EC 1.2.99.2, 2.1.1.-, 1.2.7.4, 2.3.1.169, 2.3.1.-
   CoA + CO + 5-Methyl-H4MPT → Acetyl-CoA + H+ + H4MPT  (cytosol)
   Genes: bin58.fa_assembly.RAST.CDS.710_mRNA and bin58.fa_assembly.RAST.CDS.710

2. ATP:D-fructose-6-phosphate 1-phosphotransferase, EC 2.7.1.11
   ATP + D-fructose-6-phosphate → D-fructose-1,6-bisphosphate + ADP + H+  (cytosol)

3. D-fructose-1,6-bisphosphate D-glyceraldehyde-3-phosphate-lyase (glycerone-phosphate-forming), EC 4.1.2.13
   D-fructose-1,6-bisphosphate → Glycerone-phosphate + Glyceraldehyde3-phosphate  (cytosol)

4. 7-mercaptoheptanoylthreonine synthase
   ATP + L-Threonine + 7-mercaptoheptanoic acid → ADP + Phosphate + H+ + 7-mercaptoheptanoylthreonine  (cytosol)

5. coenzyme b synthatse, EC 2.7.1.-
   7-mercaptoheptanoylthreonine + ATP → ADP + HTP  (cytosol)

6. Coenzyme B:coenzyme M:methanophenazine oxidoreductase, EC 1.8.98.1
   H+ + CoM-S-S-CoB + Dihydromethanophenazine ⇌ CoM + HTP + Methanophenazine  (cytosol)
   Genes: (bin58.fa_assembly.RAST.CDS.668 and bin58.fa_assembly.RAST.CDS.668_mRNA) or (bin58.fa_assembly.RAST.CDS.669 and bin58.fa_assembly.RAST.CDS.669_mRNA) or (bin58.fa_assembly.RAST.CDS.515_mRNA and bin58.fa_assembly.RAST.CDS.515)

7. 2-(Methylthio)ethanesulfonate:N-(7-thioheptanoyl)-3-O-phosphothreonine S-(2-sulfoethyl)thiotransferase, EC 2.8.4.1
   Methyl CoM + HTP ⇌ H+ + Methane + CoM-S-S-CoB  (cytosol)
   Genes: bin58.fa_assembly.RAST.CDS.1217 and bin58.fa_assembly.RAST.CDS.1217_mRNA and bin58.fa_assembly.RAST.CDS.1215 and bin58.fa_assembly.RAST.CDS.1215_mRNA

8. (2S)-lactyl-2-diphospho-5'-guanosine:7,8-didemethyl-8-hydroxy-5-deazariboflavin lactylphosphotransferase, EC 2.7.8.28
   7,8-didemethyl-8-hydroxy-5-deazariboflavin + lactyl-(2)-diphospho-(5')-guanosine → H+ + GMP + 10-[(2S,3S,4R)-5-{[(1S)-1-carboxylatoethyl phosphonato]oxy}-2,3,4-trihydroxypentyl]-8-hydroxy- 2,4-dioxo-2H,3H,4H,10H-pyrimido[4,5-b]quinolin-3-ide  (cytosol)

9. L-glutamate:coenzyme F420-0 ligase (GDP-forming), EC 6.3.2.31
   10-[(2S,3S,4R)-5-{[(1S)-1-carboxylatoethyl phosphonato]oxy}-2,3,4-trihydroxypentyl]-8-hydroxy- 2,4-dioxo-2H,3H,4H,10H-pyrimido[4,5-b]quinolin-3-ide + L-Glutamate + GTP → Coenzyme F420-1 + Phosphate + GDP + H+  (cytosol)

10. L-glutamate:coenzyme F420-1 ligase (GDP-forming), EC 6.3.2.34
   L-Glutamate + GTP + Coenzyme F420-1 → Phosphate + GDP + H+ + Coenzyme F420  (cytosol)

11. L-glutamate:coenzyme gamma-F420-2 (ADP-forming), EC 6.3.2.32
   Coenzyme F420 + ATP + L-Glutamate → ADP + Phosphate + H+ + 5-O-({[(2S)-1-{[(1S)-1-carboxylato-4-{[(1S)-1-carboxylato-4-{[(1S)-1,3-dicarboxylatopropyl]amino}-4-oxobutyl]amino}-4-oxobutyl]amino}-1-oxopropan-2-yl]oxy}phosphinato)-1-deoxy-1-(8-hydroxy-2,4-dioxo-2H-pyrimido[4,5-b]quinolin-3-id-10(4H)-yl)-D-ribitol  (cytosol)

Genes: bin58.fa_assembly.RAST.CDS.668, bin58.fa_assembly.RAST.CDS.668_mRNA, bin58.fa_assembly.RAST.CDS.669, bin58.fa_assembly.RAST.CDS.669_mRNA, bin58.fa_assembly.RAST.CDS.515_mRNA, bin58.fa_assembly.RAST.CDS.515, bin58.fa_assembly.RAST.CDS.1217, bin58.fa_assembly.RAST.CDS.1217_mRNA, bin58.fa_assembly.RAST.CDS.1215, bin58.fa_assembly.RAST.CDS.1215_mRNA, bin58.fa_assembly.RAST.CDS.710_mRNA, bin58.fa_assembly.RAST.CDS.710